A KEGG organism pathway
Organism: Micrococcus sp. HOU01 (Prokaryotes > Bacteria > Actinomycetota > Micrococcus)
Derived from the reference map by orthology, which does not show that the pathway is active here.
Only part of this genome's gene assignments is listed here.

[Genes]
* ligA (SOY78_09755): DNA ligase (NAD+) [K01972; EC 6.5.1.2]
* dnaB (SOY78_01075): replicative DNA helicase [K02314; EC 5.6.2.3]
* dnaG (SOY78_09595): DNA primase [K02316; EC 2.7.7.101]
* polA (SOY78_07030): DNA polymerase I [K02335; EC 2.7.7.7]
* dnaE (SOY78_05685): DNA polymerase III subunit alpha [K02337; EC 2.7.7.7]
* dnaN (SOY78_00915): DNA polymerase III subunit beta [K02338; EC 2.7.7.7]

The pathway described above: DNA replication - Micrococcus sp. HOU01
KEGG pathway micu03030
Class: Genetic Information Processing > Replication and repair
